# Biosynthesis of secondary metabolites - Aquidulcibacter paucihalophilus (part 2 of 2)
KEGG pathway apah01110
Organism: Aquidulcibacter paucihalophilus (Prokaryotes > Bacteria > Alphaproteobacteria > Aquidulcibacter)
Genes are placed on KEGG's reference pathway by orthology. The organism may not use every step.

Further reactions
- L-Aspartate <=> Oxaloacetate. L-Aspartate + 2-Oxoglutarate <=> Oxaloacetate + L-Glutamate (R00355, EC 2.6.1.1). Catalysed by aspartate aminotransferase: KB221_06105.
- Pyruvate <=> Phosphoenolpyruvate. ATP + Pyruvate + H2O <=> AMP + Phosphoenolpyruvate + Orthophosphate (R00199, EC 2.7.9.2). Catalysed by pyruvate, water dikinase: ppsA (KB221_08455).
- Pyruvate <=> Phosphoenolpyruvate. ATP + Pyruvate <=> ADP + Phosphoenolpyruvate (R00200, EC 2.7.1.40). Catalysed by pyruvate kinase: pyk (KB221_05385).
- Pyruvate <=> Acetyl-CoA. Pyruvate + CoA + NAD+ <=> Acetyl-CoA + CO2 + NADH + H+ (R00209, EC 1.2.1.104). Catalysed by pyruvate dehydrogenase E1 component subunit alpha: pdhA (KB221_09440); pyruvate dehydrogenase E1 component subunit beta: pdhA (KB221_08400), KB221_09435; dihydrolipoyl dehydrogenase: lpdA; pyruvate dehydrogenase E2 component (dihydrolipoyllysine-residue acetyltransferase): KB221_08405, KB221_09425.
- Oxaloacetate <=> Phosphoenolpyruvate. GTP + Oxaloacetate <=> GDP + Phosphoenolpyruvate + CO2 (R00431, EC 4.1.1.32). Catalysed by phosphoenolpyruvate carboxykinase (GTP): KB221_10760.
- Oxaloacetate <=> Phosphoenolpyruvate. ITP + Oxaloacetate <=> IDP + Phosphoenolpyruvate + CO2 (R00726, EC 4.1.1.32). Catalysed by phosphoenolpyruvate carboxykinase (GTP): KB221_10760.
- 4-Coumarate <=> 4-Hydroxystyrene. 4-Coumarate <=> 4-Hydroxystyrene + CO2 (R02952, EC 4.1.1.102). Catalysed by flavin prenyltransferase: KB221_10215.
- Sinapyl alcohol <=> Syringyl lignin (R03919, EC 1.11.1.21). Catalysed by catalase-peroxidase: katG (KB221_00715).
- L-Tyrosine <=> 3,4-Dihydroxy-L-phenylalanine. L-Tyrosine + Oxygen <=> 3,4-Dihydroxy-L-phenylalanine + H2O (R00731, EC 1.14.18.1). Catalysed by tyrosinase: KB221_12010.
- L-Tyrosine <=> 3-(4-Hydroxyphenyl)pyruvate. L-Tyrosine + 2-Oxoglutarate <=> 3-(4-Hydroxyphenyl)pyruvate + L-Glutamate (R00734, EC 2.6.1.1, 2.6.1.9). Catalysed by aspartate aminotransferase: KB221_06105; histidinol-phosphate aminotransferase: hisC.
- Tyramine <=> Dopamine. Tyramine + Oxygen + NADH + H+ <=> Dopamine + NAD+ + H2O (R02383, EC 1.14.18.1). Catalysed by tyrosinase: KB221_12010.
- Coniferyl alcohol <=> Guaiacyl lignin (R02596, EC 1.11.1.21). Catalysed by catalase-peroxidase: katG.
- 4-Coumaryl alcohol <=> p-Hydroxyphenyl lignin (R04007, EC 1.11.1.21). Catalysed by catalase-peroxidase: katG.
- Dimethylallyl diphosphate <=> tRNA containing 6-isopentenyladenosine. Dimethylallyl diphosphate + tRNA adenine <=> Diphosphate + tRNA containing 6-isopentenyladenosine (R01122, EC 2.5.1.75). Catalysed by tRNA dimethylallyltransferase: miaA (KB221_08130).
- Dimethylallyl diphosphate <=> 1-Hydroxy-2-methyl-2-butenyl 4-diphosphate. Dimethylallyl diphosphate + 2 Oxidized ferredoxin + H2O <=> 1-Hydroxy-2-methyl-2-butenyl 4-diphosphate + 2 Reduced ferredoxin + 2 H+ (R08210, EC 1.17.7.4). Catalysed by 4-hydroxy-3-methylbut-2-en-1-yl diphosphate reductase: ispH.
- Menaquinone <=> Menaquinol. Menaquinone + H+ + NADH <=> Menaquinol + NAD+ (R02964, EC 1.6.5.2). Catalysed by NAD(P)H dehydrogenase (quinone): KB221_08370.
- Isochorismate <=> Salicylate. Isochorismate <=> Salicylate + Pyruvate (R06602, EC 4.2.99.21). Catalysed by isochorismate pyruvate lyase: KB221_12040.
- Phylloquinol <=> Phylloquinone. Phylloquinone + NADH + H+ <=> Phylloquinol + NAD+ (R03816, EC 1.6.5.2). Catalysed by NAD(P)H dehydrogenase (quinone): KB221_08370.
- L-Valine <=> 3-Methyl-2-oxobutanoic acid. L-Valine + H2O + NAD+ <=> 3-Methyl-2-oxobutanoic acid + Ammonia + NADH + H+ (R01434, EC 1.4.1.9). Catalysed by leucine dehydrogenase: KB221_03680.
- L-Isoleucine <=> (S)-3-Methyl-2-oxopentanoic acid. L-Isoleucine + NAD+ + H2O <=> (S)-3-Methyl-2-oxopentanoic acid + Ammonia + NADH + H+ (R02196, EC 1.4.1.9). Catalysed by leucine dehydrogenase: KB221_03680.
- 2-Oxoglutarate <=> Succinyl-CoA. 2-Oxoglutarate + CoA + NAD+ <=> Succinyl-CoA + CO2 + NADH + H+ (R08549, EC 1.2.1.105). Catalysed by 2-oxoglutarate dehydrogenase E1 component: KB221_02530; dihydrolipoyl dehydrogenase: lpdA; 2-oxoglutarate dehydrogenase E2 component (dihydrolipoamide succinyltransferase): odhB (KB221_02535).
- L-Glutamate <=> 2-Oxoglutarate. 2 L-Glutamate + NADP+ <=> L-Glutamine + 2-Oxoglutarate + NADPH + H+ (R00114, EC 1.4.1.13). Catalysed by glutamate synthase (NADPH) large chain: gltB (KB221_07125); glutamate synthase (NADPH) small chain: KB221_07120.
- L-Glutamate <=> N-Acetyl-L-glutamate. Acetyl-CoA + L-Glutamate <=> CoA + N-Acetyl-L-glutamate (R00259, EC 2.3.1.1). Catalysed by glutamate N-acetyltransferase / amino-acid N-acetyltransferase: argJ (KB221_02280).
- N-Acetyl-L-glutamate <=> N-Acetyl-L-glutamate 5-phosphate. ATP + N-Acetyl-L-glutamate <=> ADP + N-Acetyl-L-glutamate 5-phosphate (R02649, EC 2.7.2.8). Catalysed by acetylglutamate kinase: argB (KB221_14840).
- Uroporphyrinogen I <=> Coproporphyrinogen I. Uroporphyrinogen I <=> Coproporphyrinogen I + 4 CO2 (R04972, EC 4.1.1.37). Catalysed by uroporphyrinogen decarboxylase: hemE.
- Heme <=> Heme O. Heme + H2O + trans,trans-Farnesyl diphosphate <=> Heme O + Diphosphate (R07411, EC 2.5.1.141). Catalysed by heme o synthase: cyoE (KB221_14175).
- Heme O <=> Heme A. Heme O + H2O + 2 Acceptor <=> Heme A + 2 Reduced acceptor (R07412, EC 1.17.99.9). Catalysed by heme a synthase: KB221_07720.
- 3-Phospho-D-glycerate <=> 3-Phospho-D-glyceroyl phosphate. ATP + 3-Phospho-D-glycerate <=> ADP + 3-Phospho-D-glyceroyl phosphate (R01512, EC 2.7.2.3). Catalysed by phosphoglycerate kinase: KB221_04670.
- 3-Phospho-D-glycerate <=> 3-Phosphonooxypyruvate. 3-Phospho-D-glycerate + NAD+ <=> 3-Phosphonooxypyruvate + NADH + H+ (R01513, EC 1.1.1.95). Catalysed by D-3-phosphoglycerate dehydrogenase / 2-oxoglutarate reductase: serA (KB221_10320).
- L-Serine <=> Pyruvate. L-Serine <=> Pyruvate + Ammonia (R00220, EC 4.3.1.19). Catalysed by threonine dehydratase: KB221_01890, KB221_14485.
- O-Phospho-L-serine <=> 3-Phosphonooxypyruvate. O-Phospho-L-serine + 2-Oxoglutarate <=> 3-Phosphonooxypyruvate + L-Glutamate (R04173, EC 2.6.1.52). Catalysed by phosphoserine aminotransferase: KB221_04620.
- L-Serine <=> L-Cysteine. L-Serine + Hydrogen sulfide <=> L-Cysteine + H2O (R00891, EC 4.2.1.22). Catalysed by cystathionine beta-synthase: KB221_05635.
- L-Serine <=> L-Cystathionine. L-Serine + L-Homocysteine <=> L-Cystathionine + H2O (R01290, EC 4.2.1.22). Catalysed by cystathionine beta-synthase: KB221_05635.
- L-Cystathionine <=> L-Cysteine. L-Cystathionine + H2O <=> L-Cysteine + Ammonia + 2-Oxobutanoate (R01001, EC 4.4.1.1). Catalysed by cystathionine gamma-lyase: KB221_05655.
- L-Cystathionine <=> L-Homocysteine. L-Cystathionine + H2O <=> L-Homocysteine + Ammonia + Pyruvate (R01286, EC 4.4.1.13). Catalysed by cysteine-S-conjugate beta-lyase: metC (KB221_10035).
- L-Homocysteine <=> L-Methionine. 5-Methyltetrahydrofolate + L-Homocysteine <=> Tetrahydrofolate + L-Methionine (R00946, EC 2.1.1.13). Catalysed by 5-methyltetrahydrofolate--homocysteine methyltransferase: metH (KB221_06040), KB221_06045.
- 2-Oxo-5-methylthiopentanoic acid <=> Homomethionine. 2-Oxo-5-methylthiopentanoic acid + L-Amino acid <=> Homomethionine + 2-Oxo acid (R08622, EC 2.6.1.-). Catalysed by branched-chain amino acid aminotransferase: KB221_05575.
- 2-Phospho-D-glycerate <=> Phosphoenolpyruvate. 2-Phospho-D-glycerate <=> Phosphoenolpyruvate + H2O (R00658, EC 4.2.1.11). Catalysed by enolase 1/2/3: eno (KB221_09460).
- 2-Phospho-D-glycerate <=> 3-Phospho-D-glycerate (R01518, EC 5.4.2.11). Catalysed by 2,3-bisphosphoglycerate-dependent phosphoglycerate mutase: gpmA (KB221_02715).
- Ammonia <=> L-Glutamine. L-Glutamine + H2O <=> L-Glutamate + Ammonia (R00256, EC 3.5.1.2, 6.3.5.5). Catalysed by carbamoyl-phosphate synthase large subunit: carB; carbamoyl-phosphate synthase small subunit: carA; phosphoribosylformylglycinamidine synthase subunit PurQ / glutaminase: purQ (KB221_04780).
- L-Proline <=> (S)-1-Pyrroline-5-carboxylate. L-Proline + NAD+ <=> (S)-1-Pyrroline-5-carboxylate + NADH + H+ (R01248, EC 1.5.1.2). Catalysed by pyrroline-5-carboxylate reductase: KB221_05555.
- L-Proline <=> (S)-1-Pyrroline-5-carboxylate. L-Proline + NADP+ <=> (S)-1-Pyrroline-5-carboxylate + NADPH + H+ (R01251, EC 1.5.1.2). Catalysed by pyrroline-5-carboxylate reductase: KB221_05555.
- L-Proline <=> (S)-1-Pyrroline-5-carboxylate. L-Proline + Quinone <=> (S)-1-Pyrroline-5-carboxylate + Hydroquinone (R01253, EC 1.5.5.2). Catalysed by RHH-type transcriptional regulator, proline utilization regulon repressor / proline dehydrogenase / delta 1-pyrroline-5-carboxylate dehydrogenase: putA (KB221_03045).
- ATP + Glycerol <=> ADP + sn-Glycerol 3-phosphate (R00847, EC 2.7.1.30). Catalysed by glycerol kinase: glpK (KB221_01895).
- ADP <=> ATP. ATP + H2O <=> ADP + Orthophosphate (R00086, EC 3.6.1.15). Catalysed by nucleoside-triphosphatase: KB221_02940.
- Phosphatidate <=> CDP-diacylglycerol. CTP + Phosphatidate <=> Diphosphate + CDP-diacylglycerol (R01799, EC 2.7.7.41). Catalysed by phosphatidate cytidylyltransferase: KB221_06870.
- Phosphatidate <=> 1-Acyl-sn-glycerol 3-phosphate. Phosphatidate + CoA <=> 1-Acyl-sn-glycerol 3-phosphate + Acyl-CoA (R02241, EC 2.3.1.51). Catalysed by 1-acyl-sn-glycerol-3-phosphate acyltransferase: KB221_06710, KB221_14920.
- ADP <=> ATP. ATP + NDP <=> ADP + Nucleoside triphosphate (R00331, EC 2.7.4.6). Catalysed by nucleoside-diphosphate kinase: ndk (KB221_09780).
- N-Acetyl-L-glutamate 5-semialdehyde <=> N-Acetyl-L-glutamate 5-phosphate. N-Acetyl-L-glutamate 5-semialdehyde + Orthophosphate + NADP+ <=> N-Acetyl-L-glutamate 5-phosphate + NADPH + H+ (R03443, EC 1.2.1.38). Catalysed by N-acetyl-gamma-glutamyl-phosphate reductase: argC (KB221_10120).
- L-Ornithine <=> Putrescine. L-Ornithine <=> Putrescine + CO2 (R00670, EC 4.1.1.17). Catalysed by ornithine decarboxylase: KB221_14785.
- sn-Glycerol 3-phosphate <=> Glycerone phosphate. sn-Glycerol 3-phosphate + NAD+ <=> Glycerone phosphate + NADH + H+ (R00842, EC 1.1.1.94). Catalysed by glycerol-3-phosphate dehydrogenase (NAD(P)+): KB221_15170.
- sn-Glycerol 3-phosphate <=> Glycerone phosphate. sn-Glycerol 3-phosphate + NADP+ <=> Glycerone phosphate + NADPH + H+ (R00844, EC 1.1.1.94). Catalysed by glycerol-3-phosphate dehydrogenase (NAD(P)+): KB221_15170.
- sn-Glycerol 3-phosphate <=> 1-Acyl-sn-glycerol 3-phosphate. Acyl phosphate + sn-Glycerol 3-phosphate <=> 1-Acyl-sn-glycerol 3-phosphate + Orthophosphate (R12241, EC 2.3.1.275). Catalysed by acyl phosphate:glycerol-3-phosphate acyltransferase: plsY (KB221_09170).
- D-Ribulose 5-phosphate <=> D-Xylulose 5-phosphate (R01529, EC 5.1.3.1). Catalysed by ribulose-phosphate 3-epimerase: rpe (KB221_01290).
- 2-Polyprenyl-6-methoxyphenol <=> 2-Polyprenyl-6-methoxy-1,4-benzoquinone. 2-Polyprenyl-6-methoxyphenol + Oxygen <=> 2-Polyprenyl-6-methoxy-1,4-benzoquinone + H2O (R08773, EC 1.14.13.-). Catalysed by 2-octaprenyl-6-methoxyphenol hydroxylase: KB221_01265.
- 2-Polyprenyl-6-methoxy-1,4-benzoquinone <=> 2-Polyprenyl-3-methyl-6-methoxy-1,4-benzoquinone. 2-Polyprenyl-6-methoxy-1,4-benzoquinone + S-Adenosyl-L-methionine <=> 2-Polyprenyl-3-methyl-6-methoxy-1,4-benzoquinone + S-Adenosyl-L-homocysteine (R08774). Catalysed by demethylmenaquinone methyltransferase / 2-methoxy-6-polyprenyl-1,4-benzoquinol methylase: KB221_00360.
- 2-Polyprenyl-3-methyl-6-methoxy-1,4-benzoquinone <=> 2-Polyprenyl-3-methyl-5-hydroxy-6-methoxy-1,4-benzoquinone. 2-Polyprenyl-3-methyl-6-methoxy-1,4-benzoquinone + Reduced acceptor + Oxygen <=> 2-Polyprenyl-3-methyl-5-hydroxy-6-methoxy-1,4-benzoquinone + Acceptor + H2O (R08775, EC 1.14.13.-). Catalysed by 3-demethoxyubiquinol 3-hydroxylase: KB221_00100.
- D-Fructose 1,6-bisphosphate <=> Glycerone phosphate + D-Glyceraldehyde 3-phosphate (R01068, EC 4.1.2.13). Catalysed by fructose-bisphosphate aldolase, class II: fba (KB221_04665).
- D-Glyceraldehyde 3-phosphate <=> Glycerone phosphate (R01015, EC 5.3.1.1). Catalysed by triosephosphate isomerase (TIM): tpiA (KB221_06980).
- D-Glyceraldehyde 3-phosphate <=> 3-Phospho-D-glyceroyl phosphate. D-Glyceraldehyde 3-phosphate + Orthophosphate + NAD+ <=> 3-Phospho-D-glyceroyl phosphate + NADH + H+ (R01061, EC 1.2.1.12). Catalysed by glyceraldehyde 3-phosphate dehydrogenase (phosphorylating): gap (KB221_04675).
- D-Glyceraldehyde 3-phosphate + D-Fructose 6-phosphate <=> D-Erythrose 4-phosphate + D-Xylulose 5-phosphate. D-Fructose 6-phosphate + D-Glyceraldehyde 3-phosphate <=> D-Erythrose 4-phosphate + D-Xylulose 5-phosphate (R01067, EC 2.2.1.1). Catalysed by transketolase: tkt (KB221_04715).
- D-Glyceraldehyde 3-phosphate + Sedoheptulose 7-phosphate <=> D-Xylulose 5-phosphate + D-Ribose 5-phosphate. Sedoheptulose 7-phosphate + D-Glyceraldehyde 3-phosphate <=> D-Ribose 5-phosphate + D-Xylulose 5-phosphate (R01641, EC 2.2.1.1). Catalysed by transketolase: tkt.
- D-Ribose 5-phosphate <=> 5-Phospho-alpha-D-ribose 1-diphosphate. ATP + D-Ribose 5-phosphate <=> AMP + 5-Phospho-alpha-D-ribose 1-diphosphate (R01049, EC 2.7.6.1). Catalysed by ribose-phosphate pyrophosphokinase: KB221_12385.
- D-Ribose 5-phosphate <=> D-Ribulose 5-phosphate (R01056, EC 5.3.1.6). Catalysed by ribose 5-phosphate isomerase A: rpiA (KB221_06520).
- D-Glyceraldehyde 3-phosphate + Sedoheptulose 7-phosphate <=> D-Erythrose 4-phosphate + D-Fructose 6-phosphate. Sedoheptulose 7-phosphate + D-Glyceraldehyde 3-phosphate <=> D-Erythrose 4-phosphate + D-Fructose 6-phosphate (R08575, EC 2.2.1.2). Catalysed by transaldolase: fsa (KB221_02055).
- D-Fructose 6-phosphate <=> D-Fructose 1,6-bisphosphate. D-Fructose 1,6-bisphosphate + H2O <=> D-Fructose 6-phosphate + Orthophosphate (R00762, EC 3.1.3.11). Catalysed by fructose-1,6-bisphosphatase II / sedoheptulose-1,7-bisphosphatase: glpX (KB221_10090).
- 2-Oxoadipate <=> Glutaryl-CoA. 2-Oxoadipate + CoA + NAD+ <=> Glutaryl-CoA + CO2 + NADH + H+ (R01933, EC 1.2.1.-). Catalysed by dihydrolipoyl dehydrogenase: lpdA; 2-oxoglutarate dehydrogenase E2 component (dihydrolipoamide succinyltransferase): odhB.
- Glutaryl-CoA <=> Crotonoyl-CoA. Glutaryl-CoA + Electron-transferring flavoprotein <=> Crotonoyl-CoA + Reduced electron-transferring flavoprotein + CO2 (R02488, EC 1.3.8.6). Catalysed by glutaryl-CoA dehydrogenase: KB221_02555.
- Indole <=> L-Tryptophan. L-Serine + Indole <=> L-Tryptophan + H2O (R00674, EC 4.2.1.20). Catalysed by tryptophan synthase alpha chain: trpA; tryptophan synthase beta chain: trpB.
- Shikimate <=> 3-Dehydroshikimate. Shikimate + PQQ <=> 3-Dehydroshikimate + PQQH2 (R02415, EC 1.1.5.8). Catalysed by quinate dehydrogenase (quinone): KB221_07185.
- Agmatine <=> N-Carbamoylputrescine. Agmatine + H2O <=> N-Carbamoylputrescine + Ammonia (R01416, EC 3.5.3.12). Catalysed by agmatine deiminase: KB221_14815.
- Propanoyl-CoA <=> (S)-Methylmalonyl-CoA. ATP + Propanoyl-CoA + HCO3- <=> ADP + Orthophosphate + (S)-Methylmalonyl-CoA (R01859, EC 6.4.1.3). Catalysed by propionyl-CoA carboxylase alpha subunit: KB221_11255; propionyl-CoA carboxylase beta subunit: KB221_10790.
- Isocitrate <=> Oxalosuccinate. Isocitrate + NADP+ <=> Oxalosuccinate + NADPH + H+ (R01899, EC 1.1.1.42). Catalysed by isocitrate dehydrogenase: KB221_03735.
- Oxalosuccinate <=> 2-Oxoglutarate. Oxalosuccinate <=> 2-Oxoglutarate + CO2 (R00268, EC 1.1.1.42). Catalysed by isocitrate dehydrogenase: KB221_03735.
- (S)-Malate <=> Fumarate. (S)-Malate <=> Fumarate + H2O (R01082, EC 4.2.1.2). Catalysed by fumarate hydratase, class II: fumC (KB221_08095).
- D-Glucose 1-phosphate <=> alpha-D-Glucose 6-phosphate (R00959, EC 5.4.2.2). Catalysed by phosphomannomutase / phosphoglucomutase: KB221_02710.
- alpha-D-Glucose 6-phosphate <=> beta-D-Glucose 6-phosphate (R02739, EC 5.3.1.9). Catalysed by glucose-6-phosphate isomerase: pgi (KB221_00590).
- beta-D-Glucose 6-phosphate <=> D-Glucono-1,5-lactone 6-phosphate. beta-D-Glucose 6-phosphate + NADP+ <=> D-Glucono-1,5-lactone 6-phosphate + NADPH + H+ (R02736, EC 1.1.1.363, 1.1.1.49). Catalysed by glucose-6-phosphate 1-dehydrogenase: zwf (KB221_03245).
- D-Glucono-1,5-lactone 6-phosphate <=> 6-Phospho-D-gluconate. D-Glucono-1,5-lactone 6-phosphate + H2O <=> 6-Phospho-D-gluconate (R02035, EC 3.1.1.31). Catalysed by 6-phosphogluconolactonase: pgl (KB221_03240).
- beta-D-Glucose 6-phosphate <=> D-Glucono-1,5-lactone 6-phosphate. beta-D-Glucose 6-phosphate + NAD+ <=> D-Glucono-1,5-lactone 6-phosphate + NADH + H+ (R10907, EC 1.1.1.363). Catalysed by glucose-6-phosphate 1-dehydrogenase: zwf.
- alpha-D-Glucose 6-phosphate <=> beta-D-Fructose 6-phosphate (R02740, EC 5.3.1.9). Catalysed by glucose-6-phosphate isomerase: pgi.
- alpha-D-Glucose 6-phosphate <=> D-Fructose 6-phosphate (R13199, EC 5.3.1.9). Catalysed by glucose-6-phosphate isomerase: pgi.
- D-Glucose 1-phosphate <=> D-Glucose 6-phosphate (R08639, EC 5.4.2.2). Catalysed by phosphomannomutase / phosphoglucomutase: KB221_02710.
- D-Glucose 6-phosphate <=> D-Glucose. ATP + D-Glucose <=> ADP + D-Glucose 6-phosphate (R00299, EC 2.7.1.2). Catalysed by glucokinase: glk (KB221_03230).
- D-Glucose 6-phosphate <=> D-Fructose 6-phosphate (R00771, EC 5.3.1.9). Catalysed by glucose-6-phosphate isomerase: pgi.
- 1D-myo-Inositol 3-phosphate <=> myo-Inositol. 1D-myo-Inositol 3-phosphate + H2O <=> myo-Inositol + Orthophosphate (R01187, EC 3.1.3.25). Catalysed by myo-inositol-1(or 4)-monophosphatase: KB221_05290, KB221_12345.
- L-Homoserine <=> O-Succinyl-L-homoserine. Succinyl-CoA + L-Homoserine <=> CoA + O-Succinyl-L-homoserine (R01777, EC 2.3.1.46). Catalysed by homoserine O-acetyltransferase/O-succinyltransferase: KB221_03655, KB221_07565.
- O-Succinyl-L-homoserine <=> Succinate + L-Cystathionine. O-Succinyl-L-homoserine + L-Cysteine <=> L-Cystathionine + Succinate (R03260, EC 2.5.1.48). Catalysed by cystathionine gamma-synthase: metB (KB221_03650).
- Succinate <=> Succinyl-CoA. ATP + Succinate + CoA <=> ADP + Orthophosphate + Succinyl-CoA (R00405, EC 6.2.1.5). Catalysed by succinyl-CoA synthetase alpha subunit: sucD (KB221_02520); succinyl-CoA synthetase beta subunit: sucC (KB221_02515).
- Succinate <=> Fumarate. Quinone + Succinate <=> Hydroquinone + Fumarate (R02164, EC 1.3.5.1). Catalysed by succinate dehydrogenase flavoprotein subunit: sdhA (KB221_00805); succinate dehydrogenase iron-sulfur subunit: KB221_00800; succinate dehydrogenase cytochrome b subunit: sdhC (KB221_00815); succinate dehydrogenase membrane anchor subunit: sdhD (KB221_00810).
- L-Threonine <=> Glycine. L-Threonine <=> Glycine + Acetaldehyde (R00751, EC 4.1.2.48). Catalysed by threonine aldolase: KB221_05895.
- L-Threonine <=> 2-Oxobutanoate. L-Threonine <=> 2-Oxobutanoate + Ammonia (R00996, EC 4.3.1.19). Catalysed by threonine dehydratase: KB221_01890, KB221_14485.
- beta-Citronellol <=> (R)-(+)-Citronellal. beta-Citronellol + NAD+ <=> (R)-(+)-Citronellal + NADH + H+ (R10125, EC 1.1.1.-). Catalysed by citronellol/citronellal dehydrogenase: KB221_06350.
- Penicillin <=> Penicilloic acid. Penicillin + H2O <=> Penicilloic acid (R06363, EC 3.5.2.6). Catalysed by beta-lactamase class A: bla (KB221_12915).
- Fe-coproporphyrin III <=> Coproporphyrin III. Fe-coproporphyrin III + 2 H+ <=> Coproporphyrin III + Fe2+ (R11329, EC 4.99.1.9). Catalysed by protoporphyrin/coproporphyrin ferrochelatase: hemH.
- Aminofructose 6-phosphate <=> Iminoerythrose 4-phosphate. Aminofructose 6-phosphate + D-Ribose 5-phosphate <=> Iminoerythrose 4-phosphate + Sedoheptulose 7-phosphate (R06590, EC 2.2.1.1). Catalysed by transketolase: tkt.
- AMP <=> ADP. ATP + AMP <=> 2 ADP (R00127, EC 2.7.4.3). Catalysed by adenylate kinase: KB221_10930.
- IMP <=> 1-(5'-Phosphoribosyl)-5-formamido-4-imidazolecarboxamide. IMP + H2O <=> 1-(5'-Phosphoribosyl)-5-formamido-4-imidazolecarboxamide (R01127, EC 3.5.4.10). Catalysed by phosphoribosylaminoimidazolecarboxamide formyltransferase / IMP cyclohydrolase: purH (KB221_01305).
- IMP <=> Xanthosine 5'-phosphate. IMP + NAD+ + H2O <=> Xanthosine 5'-phosphate + NADH + H+ (R01130, EC 1.1.1.205). Catalysed by IMP dehydrogenase: guaB (KB221_09715).
- Xanthosine 5'-phosphate <=> Xanthine. Xanthosine 5'-phosphate + Diphosphate <=> Xanthine + 5-Phospho-alpha-D-ribose 1-diphosphate (R02142, EC 2.4.2.8). Catalysed by hypoxanthine phosphoribosyltransferase: KB221_14895.
- Xanthosine 5'-phosphate <=> Xanthosine. Xanthosine 5'-phosphate + H2O <=> Xanthosine + Orthophosphate (R02719, EC 3.1.3.5). Catalysed by 5'/3'-nucleotidase: surE (KB221_09040).
- L-Asparagine <=> L-Aspartate. L-Asparagine + H2O <=> L-Aspartate + Ammonia (R00485, EC 3.5.1.1). Catalysed by L-asparaginase / beta-aspartyl-peptidase: KB221_01980, KB221_14245.
- Sulfate <=> Adenylyl sulfate. ATP + Sulfate <=> Diphosphate + Adenylyl sulfate (R00529, EC 2.7.7.4). Catalysed by bifunctional enzyme CysN/CysC: cysC (KB221_12005); sulfate adenylyltransferase subunit 2: cysD (KB221_12000).
- Ethanol <=> Acetaldehyde. Ethanol + NADP+ <=> Acetaldehyde + NADPH + H+ (R00746, EC 1.1.1.2). Catalysed by alcohol dehydrogenase (NADP+): KB221_14080.
- Ethanol <=> Acetaldehyde. Ethanol + NAD+ <=> Acetaldehyde + NADH + H+ (R00754, EC 1.1.1.1). Catalysed by S-(hydroxymethyl)glutathione dehydrogenase / alcohol dehydrogenase: KB221_04295; alcohol dehydrogenase, propanol-preferring: KB221_08440.
- 5-Phosphoribosylamine <=> 5-Phospho-alpha-D-ribose 1-diphosphate. 5-Phosphoribosylamine + Diphosphate + L-Glutamate <=> L-Glutamine + 5-Phospho-alpha-D-ribose 1-diphosphate + H2O (R01072, EC 2.4.2.14). Catalysed by amidophosphoribosyltransferase: purF (KB221_09880).
- L-Leucine <=> 4-Methyl-2-oxopentanoate. L-Leucine + H2O + NAD+ <=> 4-Methyl-2-oxopentanoate + Ammonia + NADH + H+ (R01088, EC 1.4.1.9). Catalysed by leucine dehydrogenase: KB221_03680.
- L-Leucine <=> 4-Methyl-2-oxopentanoate. L-Leucine + 2-Oxoglutarate <=> 4-Methyl-2-oxopentanoate + L-Glutamate (R01090, EC 2.6.1.42). Catalysed by branched-chain amino acid aminotransferase: KB221_05575.
- Butanoyl-CoA <=> Crotonoyl-CoA. Butanoyl-CoA + FAD <=> FADH2 + Crotonoyl-CoA (R01175, EC 1.3.8.7). Catalysed by acyl-CoA dehydrogenase: KB221_06465.
- beta-D-Glucose <=> beta-D-Glucose 6-phosphate. ATP + beta-D-Glucose <=> ADP + beta-D-Glucose 6-phosphate (R01600, EC 2.7.1.2). Catalysed by glucokinase: glk.
- Apo-[acyl-carrier protein] <=> Acyl-carrier protein. CoA + Apo-[acyl-carrier protein] <=> Adenosine 3',5'-bisphosphate + Acyl-carrier protein (R01625, EC 2.7.8.7). Catalysed by holo-[acyl-carrier protein] synthase: acpS (KB221_08630).
- alpha-D-Glucose <=> alpha-D-Glucose 6-phosphate. ATP + alpha-D-Glucose <=> ADP + alpha-D-Glucose 6-phosphate (R01786, EC 2.7.1.2). Catalysed by glucokinase: glk.
- (S)-3-Hydroxybutanoyl-CoA <=> Acetoacetyl-CoA. (S)-3-Hydroxybutanoyl-CoA + NAD+ <=> Acetoacetyl-CoA + NADH + H+ (R01975, EC 1.1.1.35). Catalysed by 3-hydroxyacyl-CoA dehydrogenase / enoyl-CoA hydratase / 3-hydroxybutyryl-CoA epimerase: KB221_14640.
- N-Acetylornithine <=> N-Acetyl-L-glutamate 5-semialdehyde. N-Acetylornithine + 2-Oxoglutarate <=> N-Acetyl-L-glutamate 5-semialdehyde + L-Glutamate (R02283, EC 2.6.1.11). Catalysed by acetylornithine/N-succinyldiaminopimelate aminotransferase: KB221_14990.
- Prunasin <=> Mandelonitrile. Prunasin + H2O <=> Mandelonitrile + D-Glucose (R02558, EC 3.2.1.21). Catalysed by beta-glucosidase: KB221_07230, KB221_07255, KB221_07285; beta-glucosidase: KB221_05745.
- Prunasin <=> Amygdalin. Prunasin + D-Glucose <=> Amygdalin + H2O (R02985, EC 3.2.1.21). Catalysed by beta-glucosidase: KB221_07230, KB221_07255, KB221_07285; beta-glucosidase: KB221_05745.
- (S)-3-Hydroxybutanoyl-CoA <=> Crotonoyl-CoA. (S)-3-Hydroxybutanoyl-CoA <=> Crotonoyl-CoA + H2O (R03026, EC 4.2.1.17). Catalysed by 3-hydroxyacyl-CoA dehydrogenase / enoyl-CoA hydratase / 3-hydroxybutyryl-CoA epimerase: KB221_14640.
- (S)-2-Methylbutanoyl-CoA <=> 2-Methylbut-2-enoyl-CoA. (S)-2-Methylbutanoyl-CoA + Acceptor <=> 2-Methylbut-2-enoyl-CoA + Reduced acceptor (R03172, EC 1.3.8.7). Catalysed by acyl-CoA dehydrogenase: KB221_06465.
- Links (S)-2-Methylbutanoyl-CoA and CoA. (S)-2-Methylbutanoyl-CoA + Enzyme N6-(dihydrolipoyl)lysine <=> CoA + [Dihydrolipoyllysine-residue (2-methylpropanoyl)transferase] S-(2-methylbutanoyl)dihydrolipoyllysine (R03174, EC 2.3.1.168). Catalysed by 2-oxoisovalerate dehydrogenase E2 component (dihydrolipoyl transacylase): KB221_03020.
- 5-Phosphoribosylamine <=> 5'-Phosphoribosylglycinamide. ATP + 5-Phosphoribosylamine + Glycine <=> ADP + Orthophosphate + 5'-Phosphoribosylglycinamide (R04144, EC 6.3.4.13). Catalysed by phosphoribosylamine---glycine ligase: purD (KB221_05220).
- 5'-Phosphoribosylglycinamide <=> 5'-Phosphoribosyl-N-formylglycinamide. 10-Formyltetrahydrofolate + 5'-Phosphoribosylglycinamide <=> Tetrahydrofolate + 5'-Phosphoribosyl-N-formylglycinamide (R04325, EC 2.1.2.2). Catalysed by phosphoribosylglycinamide formyltransferase 1: purN (KB221_09765).
- 5'-Phosphoribosyl-N-formylglycinamide <=> 2-(Formamido)-N1-(5'-phosphoribosyl)acetamidine. ATP + 5'-Phosphoribosyl-N-formylglycinamide + L-Glutamine + H2O <=> ADP + Orthophosphate + 2-(Formamido)-N1-(5'-phosphoribosyl)acetamidine + L-Glutamate (R04463, EC 6.3.5.3). Catalysed by phosphoribosylformylglycinamidine synthase subunit PurS: purS (KB221_04800); phosphoribosylformylglycinamidine synthase subunit PurQ / glutaminase: purQ; phosphoribosylformylglycinamidine synthase subunit PurL: purL (KB221_04760).
- 2-(Formamido)-N1-(5'-phosphoribosyl)acetamidine <=> Aminoimidazole ribotide. ATP + 2-(Formamido)-N1-(5'-phosphoribosyl)acetamidine <=> ADP + Orthophosphate + Aminoimidazole ribotide (R04208, EC 6.3.3.1). Catalysed by phosphoribosylformylglycinamidine cyclo-ligase: purM (KB221_09750).
- Aminoimidazole ribotide <=> 5-Carboxyamino-1-(5-phospho-D-ribosyl)imidazole. ATP + Aminoimidazole ribotide + HCO3- <=> ADP + Orthophosphate + 5-Carboxyamino-1-(5-phospho-D-ribosyl)imidazole (R07404, EC 6.3.4.18). Catalysed by 5-(carboxyamino)imidazole ribonucleotide synthase: KB221_10240.
- 5-Carboxyamino-1-(5-phospho-D-ribosyl)imidazole <=> 1-(5-Phospho-D-ribosyl)-5-amino-4-imidazolecarboxylate (R07405, EC 5.4.99.18). Catalysed by 5-(carboxyamino)imidazole ribonucleotide mutase: purE (KB221_10235).
- 1-(5-Phospho-D-ribosyl)-5-amino-4-imidazolecarboxylate <=> 1-(5'-Phosphoribosyl)-5-amino-4-(N-succinocarboxamide)-imidazole. ATP + 1-(5-Phospho-D-ribosyl)-5-amino-4-imidazolecarboxylate + L-Aspartate <=> ADP + Orthophosphate + 1-(5'-Phosphoribosyl)-5-amino-4-(N-succinocarboxamide)-imidazole (R04591, EC 6.3.2.6). Catalysed by phosphoribosylaminoimidazole-succinocarboxamide synthase: KB221_04805.
- 1-(5'-Phosphoribosyl)-5-amino-4-(N-succinocarboxamide)-imidazole <=> 1-(5'-Phosphoribosyl)-5-amino-4-imidazolecarboxamide. 1-(5'-Phosphoribosyl)-5-amino-4-(N-succinocarboxamide)-imidazole <=> Fumarate + 1-(5'-Phosphoribosyl)-5-amino-4-imidazolecarboxamide (R04559, EC 4.3.2.2). Catalysed by adenylosuccinate lyase: purB (KB221_04825).
- 1-(5'-Phosphoribosyl)-5-amino-4-imidazolecarboxamide <=> 1-(5'-Phosphoribosyl)-5-formamido-4-imidazolecarboxamide. 10-Formyltetrahydrofolate + 1-(5'-Phosphoribosyl)-5-amino-4-imidazolecarboxamide <=> Tetrahydrofolate + 1-(5'-Phosphoribosyl)-5-formamido-4-imidazolecarboxamide (R04560, EC 2.1.2.3). Catalysed by phosphoribosylaminoimidazolecarboxamide formyltransferase / IMP cyclohydrolase: purH.
- 5'-Phosphoribosylglycinamide <=> 5'-Phosphoribosyl-N-formylglycinamide. Formate + ATP + 5'-Phosphoribosylglycinamide <=> ADP + Orthophosphate + 5'-Phosphoribosyl-N-formylglycinamide (R06974, EC 6.3.1.21). Catalysed by phosphoribosylglycinamide formyltransferase 2: purT (KB221_04700).
- (2S,3S)-3-Hydroxy-2-methylbutanoyl-CoA <=> 2-Methylacetoacetyl-CoA. (2S,3S)-3-Hydroxy-2-methylbutanoyl-CoA + NAD+ <=> 2-Methylacetoacetyl-CoA + NADH + H+ (R04203, EC 1.1.1.35). Catalysed by 3-hydroxyacyl-CoA dehydrogenase / enoyl-CoA hydratase / 3-hydroxybutyryl-CoA epimerase: KB221_14640.
- (2S,3S)-3-Hydroxy-2-methylbutanoyl-CoA <=> 2-Methylbut-2-enoyl-CoA. (2S,3S)-3-Hydroxy-2-methylbutanoyl-CoA <=> 2-Methylbut-2-enoyl-CoA + H2O (R04204, EC 4.2.1.17). Catalysed by 3-hydroxyacyl-CoA dehydrogenase / enoyl-CoA hydratase / 3-hydroxybutyryl-CoA epimerase: KB221_14640.
- 2-Octaprenyl-6-methoxy-1,4-benzoquinone <=> 2-Octaprenyl-3-methyl-6-methoxy-1,4-benzoquinone. 2-Octaprenyl-6-methoxy-1,4-benzoquinone + S-Adenosyl-L-methionine <=> 2-Octaprenyl-3-methyl-6-methoxy-1,4-benzoquinone + S-Adenosyl-L-homocysteine (R04990). Catalysed by demethylmenaquinone methyltransferase / 2-methoxy-6-polyprenyl-1,4-benzoquinol methylase: KB221_00360.
- 2-Octaprenyl-3-methyl-5-hydroxy-6-methoxy-1,4-benzoquinone <=> Ubiquinone-8. 2-Octaprenyl-3-methyl-5-hydroxy-6-methoxy-1,4-benzoquinone + S-Adenosyl-L-methionine <=> Ubiquinone-8 + S-Adenosyl-L-homocysteine (R05614, EC 2.1.1.64). Catalysed by 2-polyprenyl-6-hydroxyphenyl methylase / 3-demethylubiquinone-9 3-methyltransferase: ubiG.
- UDP-glucose <=> D-Glucose 1-phosphate. UTP + D-Glucose 1-phosphate <=> Diphosphate + UDP-glucose (R00289, EC 2.7.7.9). Catalysed by UTP--glucose-1-phosphate uridylyltransferase: galU (KB221_02685).
- D-Fructose <=> D-Fructose 6-phosphate. ATP + D-Fructose <=> ADP + D-Fructose 6-phosphate (R00760, EC 2.7.1.4). Catalysed by fructokinase: KB221_11490.
- Sucrose <=> D-Fructose. Sucrose + H2O <=> D-Fructose + D-Glucose (R00801, EC 3.2.1.20). Catalysed by alpha-glucosidase: KB221_03415, KB221_11525, KB221_11535.
- UDP-glucose <=> alpha,alpha'-Trehalose 6-phosphate. UDP-glucose + alpha-D-Glucose 6-phosphate <=> UDP + alpha,alpha'-Trehalose 6-phosphate (R02737, EC 2.4.1.15). Catalysed by trehalose 6-phosphate synthase: KB221_14610.
- alpha,alpha'-Trehalose 6-phosphate <=> alpha,alpha-Trehalose. alpha,alpha'-Trehalose 6-phosphate + H2O <=> alpha,alpha-Trehalose + Orthophosphate (R02778, EC 3.1.3.12). Catalysed by trehalose 6-phosphate phosphatase: otsB (KB221_14620).
- Links UDP-glucose and UDP-6-sulfoquinovose. UDP-glucose + Sulfite <=> UDP-6-sulfoquinovose + H2O (R05775, EC 3.13.1.1). Catalysed by UDP-sulfoquinovose synthase: KB221_02600.
- (S)-3-Methyl-2-oxopentanoic acid + Enzyme N6-(lipoyl)lysine <=> [Dihydrolipoyllysine-residue (2-methylpropanoyl)transferase] S-(2-methylbutanoyl)dihydrolipoyllysine + CO2 (R04225, EC 1.2.4.4). Catalysed by 2-oxoisovalerate dehydrogenase E1 component subunit alpha: KB221_03010; 2-oxoisovalerate dehydrogenase E1 component subunit beta: KB221_03015.
- Prephytoene diphosphate <=> all-trans-Phytoene + Diphosphate (R07270, EC 2.5.1.32). Catalysed by 15-cis-phytoene synthase: KB221_09000.
- Enzyme N6-(dihydrolipoyl)lysine + NAD+ <=> Enzyme N6-(lipoyl)lysine + NADH + H+ (R07618, EC 1.8.1.4). Catalysed by dihydrolipoyl dehydrogenase: lpdA.

Other genes on the map
- ppdK (KB221_12435): pyruvate, phosphate dikinase [K01006; EC 2.7.9.1]
- plsX (KB221_07685): phosphate acyltransferase PlsX [K03621; EC 2.3.1.274]
- aguB (KB221_14810): N-carbamoylputrescine amidase [K12251; EC 3.5.1.53]

Modules complete in this genome
- Cysteine biosynthesis, serine => cysteine (M00021)
- Shikimate pathway, phosphoenolpyruvate + erythrose-4P => chorismate (M00022)
- Tryptophan biosynthesis, chorismate => tryptophan (M00023)
- Histidine biosynthesis, PRPP => histidine (M00026)
- Glyoxylate cycle (M00012)

Related pathways
- Glycolysis / Gluconeogenesis; Citrate cycle (TCA cycle); Pentose phosphate pathway; Ascorbate and aldarate metabolism; Ubiquinone and other terpenoid-quinone biosynthesis; Arginine biosynthesis; Purine metabolism; Alanine, aspartate and glutamate metabolism; Glycine, serine and threonine metabolism; Monobactam biosynthesis; Cysteine and methionine metabolism; Valine, leucine and isoleucine degradation; Valine, leucine and isoleucine biosynthesis; Lysine biosynthesis; Histidine metabolism; Tryptophan metabolism; Phenylalanine, tyrosine and tryptophan biosynthesis; Novobiocin biosynthesis; Cyanoamino acid metabolism; Starch and sucrose metabolism; Streptomycin biosynthesis; Glycerophospholipid metabolism; Glyoxylate and dicarboxylate metabolism; Butanoate metabolism; Riboflavin metabolism; Pantothenate and CoA biosynthesis; Porphyrin metabolism; Terpenoid backbone biosynthesis; Carotenoid biosynthesis; Biosynthesis of various plant secondary metabolites
